Tryptophan metabolism in Escherichia coli p0305293 2
Subsystem of AGORA2 Escherichia coli p0305293 2, a genome-scale metabolic model of Escherichia coli p0305293 2, version 2.01. It holds 11 reactions and 12 genes.

reaction | equation | compartment | EC | gene rule | PMID
ACACT1r: Acetyl Coenzyme A C-Acetyltransferase | 2 Acetyl-CoA <-> Acetoacetyl-CoA + CoA | cytosol | 2.3.1.9 | (ECP03052932_RS14625 or ECP03052932_RS22690) or (ECP03052932_RS17205 or ECP03052932_RS22690 or ECP03052932_RS14625) | -
ANS: anthranilate synthase | chorismate + L-glutamine -> anthranilate + L-glutamate + H+ + Pyruvate | cytosol | 4.1.3.27 | 1116090.3.1772_1.peg | -
ANPRT: anthranilate phosphoribosyltransferase | anthranilate + 5-Phospho-alpha-D-ribose 1-diphosphate -> Diphosphate + N-(5-Phospho-D-ribosyl)anthranilate | cytosol | 2.4.2.18 | 1116090.3.1771_5.peg | -
PRAI: phosphoribosylanthranilate isomerase | N-(5-Phospho-D-ribosyl)anthranilate <-> 1-(2-Carboxyphenylamino)-1-deoxy-D-ribulose 5-phosphate | cytosol | 5.3.1.24 | 1116090.3.1770_9_6.peg | -
IGPS: indole-3-glycerol-phosphate synthase | 1-(2-Carboxyphenylamino)-1-deoxy-D-ribulose 5-phosphate + H+ -> C-(3-Indolyl)-glycerol 3-phosphate + CO2 + H2O | cytosol | 4.1.1.48 | 1116090.3.1770_9_6.peg | -
TRPS1: tryptophan synthase (indoleglycerol phosphate) | C-(3-Indolyl)-glycerol 3-phosphate + L-serine -> Glyceraldehyde 3-phosphate + H2O + L-tryptophan | cytosol | 4.2.1.20 | 1116090.3.1768_10.peg or 1116090.3.1769_11.peg | -
TRPS3r: (1S,2R)-1-C-(indol-3-yl)glycerol 3-phosphate | C-(3-Indolyl)-glycerol 3-phosphate <-> Glyceraldehyde 3-phosphate + Indole | cytosol | 4.2.1.20 | ECP03052932_RS08950 and ECP03052932_RS08945 | -
TRPS2: tryptophan synthase (indole) | Indole + L-serine -> H2O + L-tryptophan | cytosol | 4.2.1.122, 4.2.1.20 | ECP03052932_RS08945 and ECP03052932_RS08950 | -
L_TRPCOO: Tryptophan 2-monooxygenase | O2 + L-tryptophan -> CO2 + H2O + Indole-3-acetamide | cytosol | 1.13.12.3 | - | -
TRPAS2i: Tryptophanase (L-tryptophan) irreversible | H2O + L-tryptophan -> Indole + Ammonium + Pyruvate | cytosol | - | - | -
ANS2: anthranilate synthase 2 | chorismate + Ammonium -> anthranilate + H2O + H+ + Pyruvate | cytosol | 4.1.3.27 | ECP03052932_RS08965 and ECP03052932_RS08960 | -